One subsystem of Model Exported from COBRA Toolbox (hongzhonglu/yeast_GEM_multi_omics_analysis), a genome-scale metabolic model of Saccharomyces cerevisiae S288C: 207 reactions and 86 genes.

1. ATPase, cytosolic
   ATP + H2O → ADP + H+ + phosphate  (cytoplasm)
   Genes: (PMP1 and PMP2 and PMA1) or (PMP1 and PMP2 and PMA2) or YND1

2. (R,R)-butanediol transport
   (R,R)-2,3-butanediol (s_0035) ⇌ (R,R)-2,3-butanediol (s_0036)  (cytoplasm)

3. 2-methylbutyl transport
   2-methylbutyl acetate (s_0172) → 2-methylbutyl acetate (s_0173)  (cytoplasm)

4. 4-aminobutyrate transport
   gamma-aminobutyrate (s_0736) + H+ (s_0796) → gamma-aminobutyrate (s_0734) + H+ (s_0794)  (cytoplasm)
   Genes: UGA4 or PUT4

5. 5-formyltetrahydrofolic acid transport
   5-formyltetrahydrofolic acid (s_0320) ⇌ 5-formyltetrahydrofolic acid (s_0319)  (cytoplasm)

6. acetic ester transport
   ethyl acetate (s_0685) → ethyl acetate (s_0686)  (cytoplasm)

7. adenine transport
   adenine (s_0384) + H+ (s_0796) → adenine (s_0383) + H+ (s_0794)  (cytoplasm)
   Genes: FCY2 or FCY21 or FCY22

8. ammonia transport
   ammonium (s_0420) ⇌ ammonium (s_0419)  (cytoplasm)
   Genes: ATO3 or MEP1 or MEP2 or MEP3

9. biotin uptake
   biotin (s_0452) + H+ (s_0796) → biotin (s_0451) + H+ (s_0794)  (cytoplasm)
   Genes: VHT1

10. choline transport
   choline (s_0513) + H+ (s_0796) → choline (s_0512) + H+ (s_0794)  (cytoplasm)
   Genes: HNM1

11. cytosine transport
   cytosine (s_0546) + H+ (s_0796) → cytosine (s_0545) + H+ (s_0794)  (cytoplasm)
   Genes: FCY2 or FCY21 or FCY22 or TPN1

12. D-fructose transport
   D-fructose (s_0554) → D-fructose (s_0553)  (cytoplasm)
   Genes: HXT15 or HXT7 or HXT6 or HXT3 or HXT13 or HXT10 or HXT4 or HXT1 or HXT5 or HXT8 or HXT9 or HXT16 or HXT2 or HXT17 or HXT11
   Note: equation curated (Issue #332)

13. D-mannose transport
   D-mannose (s_0572) + H+ (s_0796) → D-mannose (s_0571) + H+ (s_0794)  (cytoplasm)
   Genes: HXT15 or HXT7 or HXT1 or HXT6 or HXT3 or HXT13 or HXT10 or HXT5 or HXT8 or HXT9 or HXT16 or HXT17 or HXT11

14. ethanolamine transport
   ethanolamine (s_0684) ⇌ ethanolamine (s_0683)  (cytoplasm)
   Genes: HNM1

15. folic acid transport
   folate (s_0720) ⇌ folate (s_0719)  (cytoplasm)

16. glucose transport
   D-glucose (s_0565) → D-glucose (s_0563)  (cytoplasm)
   Genes: HXT15 or MPH2 or HXT7 or HXT6 or HXT3 or STL1 or HXT13 or HXT10 or HXT4 or HXT1 or HXT5 or HXT8 or HXT9 or HXT16 or MPH3 or GAL2 or HXT2 or HXT17 or HXT11 or CIN10

17. glycerol transport via channel
   glycerol (s_0765) → glycerol (s_0766)  (cytoplasm)
   Genes: AQY3 or FPS1

18. glycine transport
   H+ (s_0796) + L-glycine (s_1004) ⇌ H+ (s_0794) + L-glycine (s_1003)  (cytoplasm)
   Genes: AGP1 or GAP1 or TAT2 or PUT4 or DIP5

19. guanine transport
   guanine (s_0788) + H+ (s_0796) ⇌ guanine (s_0787) + H+ (s_0794)  (cytoplasm)
   Genes: FCY2 or FCY21 or FCY22

20. inositol transport
   H+ (s_0796) + myo-inositol (s_1154) → H+ (s_0794) + myo-inositol (s_1153)  (cytoplasm)
   Genes: ITR1 or ITR2

21. iron (II) transport
   iron(2+) (s_0925) → iron(2+) (s_0924)  (cytoplasm)
   Genes: FET4 or FET3

22. isoamyl acetate transport
   isoamyl acetate (s_0927) → isoamyl acetate (s_0928)  (cytoplasm)

23. isobutyl acetate transport
   isobutyl acetate (s_0935) → isobutyl acetate (s_0936)  (cytoplasm)

24. L-alanine transport
   H+ (s_0796) + L-alanine (s_0956) ⇌ H+ (s_0794) + L-alanine (s_0955)  (cytoplasm)
   Genes: AGP1 or GAP1 or PUT4 or DIP5

25. L-asparagine transport
   H+ (s_0796) + L-asparagine (s_0970) ⇌ H+ (s_0794) + L-asparagine (s_0969)  (cytoplasm)
   Genes: AGP1 or GNP1 or GAP1 or DIP5

26. L-cystine transport
   H+ (s_0796) + L-cysteine (s_0982) ⇌ H+ (s_0794) + L-cysteine (s_0981)  (cytoplasm)
   Genes: BAP2 or TAT1 or AGP1 or BAP3 or GNP1 or GAP1 or TAT2

27. L-glutamine transport
   H+ (s_0796) + L-glutamine (s_1000) ⇌ H+ (s_0794) + L-glutamine (s_0999)  (cytoplasm)
   Genes: AGP1 or GNP1 or GAP1 or DIP5

28. L-histidine transport
   H+ (s_0796) + L-histidine (s_1007) ⇌ H+ (s_0794) + L-histidine (s_1006)  (cytoplasm)
   Genes: TAT1 or HIP1 or GAP1

29. L-isoleucine transport
   H+ (s_0796) + L-isoleucine (s_1017) ⇌ H+ (s_0794) + L-isoleucine (s_1016)  (cytoplasm)
   Genes: BAP2 or TAT1 or AGP1 or BAP3 or GAP1

30. L-leucine transport
   H+ (s_0796) + L-leucine (s_1022) ⇌ H+ (s_0794) + L-leucine (s_1021)  (cytoplasm)
   Genes: BAP2 or TAT1 or AGP1 or BAP3 or GNP1 or GAP1

31. L-lysine transport
   H+ (s_0796) + L-lysine (s_1026) ⇌ H+ (s_0794) + L-lysine (s_1025)  (cytoplasm)
   Genes: GAP1 or LYP1

32. L-methionine transport
   H+ (s_0796) + L-methionine (s_1030) ⇌ H+ (s_0794) + L-methionine (s_1029)  (cytoplasm)
   Genes: BAP2 or AGP1 or BAP3 or GNP1 or MUP1 or MUP3 or GAP1

33. L-phenylalanine transport
   H+ (s_0796) + L-phenylalanine (s_1033) ⇌ H+ (s_0794) + L-phenylalanine (s_1032)  (cytoplasm)
   Genes: BAP2 or AGP1 or BAP3 or GAP1 or TAT2

34. L-proline transport
   H+ (s_0796) + L-proline (s_1036) ⇌ H+ (s_0794) + L-proline (s_1035)  (cytoplasm)
   Genes: GAP1 or PUT4

35. L-serine transport
   H+ (s_0796) + L-serine (s_1041) ⇌ H+ (s_0794) + L-serine (s_1039)  (cytoplasm)
   Genes: AGP1 or GNP1 or AGP3 or GAP1 or DIP5 or TMS1

36. L-threonine transport
   H+ (s_0796) + L-threonine (s_1046) ⇌ H+ (s_0794) + L-threonine (s_1045)  (cytoplasm)
   Genes: AGP1 or GNP1 or GAP1

37. L-tryptophan transport
   H+ (s_0796) + L-tryptophan (s_1049) ⇌ H+ (s_0794) + L-tryptophan (s_1048)  (cytoplasm)
   Genes: BAP2 or TAT1 or BAP3 or GAP1 or TAT2

38. L-tyrosine transport
   H+ (s_0796) + L-tyrosine (s_1052) ⇌ H+ (s_0794) + L-tyrosine (s_1051)  (cytoplasm)
   Genes: BAP2 or TAT1 or AGP1 or BAP3 or GAP1 or TAT2

39. L-valine transport
   H+ (s_0796) + L-valine (s_1057) ⇌ H+ (s_0794) + L-valine (s_1056)  (cytoplasm)
   Genes: BAP2 or TAT1 or AGP1 or BAP3 or GAP1

40. nicotinate transport
   nicotinate (s_1220) ⇌ nicotinate (s_1219)  (cytoplasm)
   Genes: TNA1

41. phenethyl acetate transport
   phenethyl acetate (s_1316) → phenethyl acetate (s_1317)  (cytoplasm)

42. phosphate transport
   H+ (s_0796) + phosphate (s_1324) ⇌ H+ (s_0794) + phosphate (s_1322)  (cytoplasm)
   Genes: PHO89 or PHO87 or PHO90 or PHO84 or PHO91

43. potassium transport
   H+ (s_0796) + potassium (s_1374) ⇌ H+ (s_0794) + potassium (s_1373)  (cytoplasm)
   Genes: NHX1 or TRK1

44. putrescine transport
   H+ (s_0794) + putrescine (s_1390) ⇌ H+ (s_0796) + putrescine (s_1389)  (cytoplasm)
   Genes: TPO1 or TPO4

45. sodium proton antiporter
   H+ (s_0796) + sodium (s_1437) ⇌ H+ (s_0794) + sodium (s_1438)  (cytoplasm)
   Genes: NHX1 or NHA1

46. spermidine transport
   H+ (s_0794) + spermidine (s_1440) ⇌ H+ (s_0796) + spermidine (s_1439)  (cytoplasm)
   Genes: AGP2 or DUR3 or GAP1 or TPO1 or TPO4 or SAM3

47. spermine transport
   H+ (s_0794) + spermine (s_1443) ⇌ H+ (s_0796) + spermine (s_1442)  (cytoplasm)
   Genes: TPO2 or TPO1 or TPO4 or TPO3

48. sulfate uniport
   sulphate (s_1468) → sulphate (s_1467)  (cytoplasm)
   Genes: SUL1 or SUL2

49. taurine transport
   taurine (s_1471) ⇌ taurine (s_1472)  (cytoplasm)

50. water diffusion
   H2O (s_0805) ⇌ H2O (s_0803)  (cytoplasm)
   Genes: AQY2 or AQY1

51. 2-isopropylmalate transport
   2-isopropylmalate (s_0162) ⇌ 2-isopropylmalate (s_0163)  (cytoplasm)

52. 2-methyl-1-butanol transport
   2-methylbutanol (s_0169) ⇌ 2-methylbutanol (s_0170)  (cytoplasm)

53. 2-methylbutanal transport
   2-methylbutanal (s_0166) ⇌ 2-methylbutanal (s_0167)  (cytoplasm)

54. 2-methylpropanal transport
   isobutyraldehyde (s_0937) ⇌ isobutyraldehyde (s_0938)  (cytoplasm)

55. 2-phenylethanol transport
   2-phenylethanol (s_0186) ⇌ 2-phenylethanol (s_0185)  (cytoplasm)

56. 3-methyl-oxopentanoate trasport
   (S)-3-methyl-2-oxopentanoate (s_0058) ⇌ (S)-3-methyl-2-oxopentanoate (s_0056)  (cytoplasm)

57. 3-methylbutanal transport
   3-methylbutanal (s_0234) ⇌ 3-methylbutanal (s_0235)  (cytoplasm)
   Note: MetaNetX ID curated (PR #220)

58. 4-aminobenzoate transport
   4-aminobenzoate (s_0271) ⇌ 4-aminobenzoate (s_0272)  (cytoplasm)

59. 7,8-diaminononanoate transport
   7,8-diaminononanoate (s_0342) ⇌ 7,8-diaminononanoate (s_0341)  (cytoplasm)

60. acetaldehyde transport
   acetaldehyde (s_0360) ⇌ acetaldehyde (s_0359)  (cytoplasm)

61. citrate transport
   citrate (s_0523) ⇌ citrate (s_0522)  (cytoplasm)

62. CO2 transport
   CO2 (s_0456) ⇌ CO2 (s_0458)  (cytoplasm)

63. D-arabinose transport
   D-arabinose (s_0549) ⇌ D-arabinose (s_0548)  (cytoplasm)
   Genes: HXT7 or HXT4

64. D-glucosamine 6-phosphate uniport
   alpha-D-glucosamine 6-phosphate (s_0413) ⇌ alpha-D-glucosamine 6-phosphate (s_0412)  (cytoplasm)

65. deoxyadenosine transport
   2'-deoxyadenosine (s_0133) → 2'-deoxyadenosine (s_0132)  (cytoplasm)

66. deoxycytidine transport
   deoxycytidine (s_0611) → deoxycytidine (s_0610)  (cytoplasm)

67. deoxyguanosine transport
   2'-deoxyguanosine (s_0135) → 2'-deoxyguanosine (s_0134)  (cytoplasm)

68. deoxyinosine transport
   2'-deoxyinosine (s_0137) → 2'-deoxyinosine (s_0136)  (cytoplasm)

69. dTTP uniport
   dTTP (s_0651) ⇌ dTTP (s_0650)  (cytoplasm)

70. ethanol transport
   ethanol (s_0680) ⇌ ethanol (s_0681)  (cytoplasm)

71. myristate (n-C14:0) transport
   myristate (s_1163) ⇌ myristate (s_1161)  (cytoplasm)

72. formate transport
   fumarate (s_0726) ⇌ fumarate (s_0725)  (cytoplasm)

73. glycoaldehyde transport
   glycolaldehyde (s_0776) ⇌ glycolaldehyde (s_0775)  (cytoplasm)

74. guanosine transport
   guanosine (s_0791) → guanosine (s_0790)  (cytoplasm)

75. H+ diffusion
   H+ (s_0796) → H+ (s_0794)  (cytoplasm)

76. hypoxanthine transport
   hypoxanthine (s_0844) ⇌ hypoxanthine (s_0843)  (cytoplasm)

77. indole-3-acetaldehyde transport
   indol-3-ylacetaldehyde (s_0850) ⇌ indol-3-ylacetaldehyde (s_0851)  (cytoplasm)

78. inosine transport
   inosine (s_0857) → inosine (s_0856)  (cytoplasm)

79. isoamyl alcohol transport
   isoamylol (s_0929) ⇌ isoamylol (s_0930)  (cytoplasm)

80. isobutyl alcohol transport
   isobutanol (s_0932) ⇌ isobutanol (s_0933)  (cytoplasm)

81. L-arabinitol transport
   L-arabinitol (s_0962) ⇌ L-arabinitol (s_0961)  (cytoplasm)

82. L-arabinoase transport
   L-arabinose (s_0964) ⇌ L-arabinose (s_0963)  (cytoplasm)
   Genes: HXT7 or HXT4

83. L-homoserine transport
   L-homoserine (s_1015) ⇌ L-homoserine (s_1014)  (cytoplasm)

84. L-malate transport
   (S)-malate (s_0067) ⇌ (S)-malate (s_0066)  (cytoplasm)

85. alpha-ketoglutarate/malate transporter
   (S)-malate (s_0067) + 2-oxoglutarate (s_0180) ⇌ (S)-malate (s_0066) + 2-oxoglutarate (s_0181)  (cytoplasm)

86. 2-oxoglutarate transport
   2-oxoglutarate (s_0181) ⇌ 2-oxoglutarate (s_0180)  (cytoplasm)

87. L-sorbose transport
   L-sorbose (s_1044) ⇌ L-sorbose (s_1043)  (cytoplasm)
   Genes: HXT15 or HXT7 or HXT6 or HXT3 or HXT13 or HXT10 or HXT4 or HXT5 or HXT8 or HXT9 or HXT16 or HXT17 or HXT11

88. NMN transport
   NMN (s_1225) → NMN (s_1224)  (cytoplasm)

89. O2 transport
   oxygen (s_1277) ⇌ oxygen (s_1275)  (cytoplasm)

90. oxaloacetate transport
   oxaloacetate (s_1271) ⇌ oxaloacetate (s_1272)  (cytoplasm)

91. PAP uniport
   adenosine 3',5'-bismonophosphate (s_0391) ⇌ adenosine 3',5'-bismonophosphate (s_0390)  (cytoplasm)

92. phenylacetaldehyde transport
   phenylacetaldehyde (s_1318) ⇌ phenylacetaldehyde (s_1319)  (cytoplasm)

93. ribose transporter
   D-ribose (s_0576) → D-ribose (s_0575)  (cytoplasm)
   Genes: HXT7 or HXT4

94. succinate transport
   succinate (s_1459) ⇌ succinate (s_1458)  (cytoplasm)

95. thymidine transport
   thymidine (s_1494) ⇌ thymidine (s_1493)  (cytoplasm)

96. tryptophol transport
   tryptophol (s_1529) ⇌ tryptophol (s_1530)  (cytoplasm)

97. xanthine transport
   9H-xanthine (s_0358) ⇌ 9H-xanthine (s_0357)  (cytoplasm)

98. xanthosine transport
   xanthosine (s_1564) → xanthosine (s_1563)  (cytoplasm)

99. xylitol transport
   xylitol (s_1567) ⇌ xylitol (s_1566)  (cytoplasm)
   Genes: HXT15 or FPS1

100. 14-demethyllanosterol transport
   14-demethyllanosterol (s_2766) ⇌ 14-demethyllanosterol (s_0122)  (cytoplasm)

101. ergosta-5,7,22,24(28)-tetraen-3beta-ol transport
   ergosta-5,7,22,24(28)-tetraen-3beta-ol (s_2768) ⇌ ergosta-5,7,22,24(28)-tetraen-3beta-ol (s_0662)  (cytoplasm)

102. octanoate (n-C8:0) transport
   octanoate (s_1250) ⇌ octanoate (s_1248)  (cytoplasm)

103. decanoate (n-C10:0) transport
   decanoate (s_0597) ⇌ decanoate (s_0595)  (cytoplasm)

104. Broad-range acid phosphatase DET1 (EC 3.1.3.-) (Decreased ergosterol transport protein 1)
   ATP + H2O + sterols ⇌ ADP + H+ + phosphate + sterols  (cytoplasm)
   Genes: DET1 or YOL075C
   Note: added after new annotation (PR #142)

105. glycerol 2-phosphate(2-) transport
   glycerol 2-phosphate(2-) (s_4063) ⇌ glycerol 2-phosphate(2-) (s_4062)  (cytoplasm)

106. L-Threonine phosphate transport in via proton symport
   H+ (s_0796) + O-phospho-L-threonine (s_4065) ⇌ H+ (s_0794) + O-phospho-L-threonine (s_4064)  (cytoplasm)

107. Guanosine transport via proton symport
   H+ (s_0796) + guanosine 2'-monophosphate (s_4067) ⇌ H+ (s_0794) + guanosine 2'-monophosphate (s_4066)  (cytoplasm)
   Note: added after the Biolog update (PR #149); guanosine 2'-monophosphate_P Source

108. Guanosine transport via proton symport(for 3'-GMP)
   H+ (s_0796) + 3'-GMP (s_4069) ⇌ H+ (s_0794) + 3'-GMP (s_4068)  (cytoplasm)
   Note: added after the Biolog update (PR #149); 3'-GMP_P Source

109. 2-Phosphoglycolate transport in/out via proton symport
   H+ (s_0796) + 2-phosphoglycolate (s_4070) ⇌ H+ (s_0794) + 2-phosphoglycolate (s_4071)  (cytoplasm)

110. cysteamine S-phosphate transport via proton symport
   cysteamine S-phosphate (s_4075) ⇌ cysteamine S-phosphate (s_4072)  (cytoplasm)
   Note: added after the Biolog update (PR #149); cysteamine S-phosphate_P Source

111. 2-aminobutyrate transport
   H+ (s_0796) + 2-aminobutanoate (s_4080) ⇌ H+ (s_0794) + 2-aminobutanoate (s_4079)  (cytoplasm)
   Note: added after the Biolog update (PR #149); 2-aminobutanoate_N Source

112. Uridine 2'-phosphate transport in via proton symport
   H+ (s_0796) + uridine 2'-phosphate (s_4082) ⇌ H+ (s_0794) + uridine 2'-phosphate (s_4081)  (cytoplasm)

113. 3'-UMP transport in via proton symport
   H+ (s_0796) + 3'-UMP (s_4084) ⇌ H+ (s_0794) + 3'-UMP (s_4083)  (cytoplasm)

114. Gly-Met transport via proton symport
   H+ (s_0796) + Gly-Met (s_4085) ⇌ H+ (s_0794) + Gly-Met (s_4086)  (cytoplasm)
   Genes: DAL5 or PTR2

115. N-phosphocreatine transport
   H+ (s_0796) + N-phosphocreatine (s_4090) ⇌ H+ (s_0794) + N-phosphocreatine (s_4088)  (cytoplasm)
   Note: added after the Biolog update (PR #149); N-phosphocreatine_P Source

116. creatinine transport
   H+ (s_0796) + creatinine (s_4091) ⇌ H+ (s_0794) + creatinine (s_4089)  (cytoplasm)
   Note: added after the Biolog update (PR #149); N-phosphocreatine_P Source

117. L-arginine phosphate transport in/out via proton symport
   H+ (s_0796) + N(omega)-phospho-L-arginine (s_4093) ⇌ H+ (s_0794) + N(omega)-phospho-L-arginine (s_4092)  (cytoplasm)

118. Tripolyphosphate transport in via proton symport
   H+ (s_0796) + triphosphate (s_4099) ⇌ H+ (s_0794) + triphosphate (s_4098)  (cytoplasm)

119. Cytidine- 2'- Monophosphate transport in via proton symport
   H+ (s_0796) + cytidine 2'-phosphate (s_4101) ⇌ H+ (s_0794) + cytidine 2'-phosphate (s_4100)  (cytoplasm)

120. 2',3'-Cyclic UMP transport in via proton symport
   H+ (s_0796) + 2',3'-cyclic UMP (s_4103) ⇌ H+ (s_0794) + 2',3'-cyclic UMP (s_4102)  (cytoplasm)

121. 3-Sulfino-L-alanine transport via proton antiport
   H+ (s_0796) + 3-sulfino-L-alanine (s_4105) ⇌ H+ (s_0794) + 3-sulfino-L-alanine (s_4104)  (cytoplasm)

122. 3AMP transport via diffusion (extracellular to periplasm)
   3'-AMP (s_4107) ⇌ 3'-AMP (s_4106)  (cytoplasm)

123. Palatinose transport in via proton symport
   H+ (s_0796) + 6-O-alpha-D-glucopyranosyl-D-fructofuranose (s_4109) ⇌ H+ (s_0794) + 6-O-alpha-D-glucopyranosyl-D-fructofuranose (s_4108)  (cytoplasm)

124. Acetylcysteine transport via proton symport
   H+ (s_0796) + N-acetyl-L-cysteine (s_4111) ⇌ H+ (s_0794) + N-acetyl-L-cysteine (s_4110)  (cytoplasm)

125. etrathionate transport via diffusion
   tetrathionate (s_4114) ⇌ tetrathionate (s_4112)  (cytoplasm)

126. 5-Dehydro-D-gluconate transport via proton symport
   H+ (s_0796) + 5-dehydro-D-gluconate (s_4118) ⇌ H+ (s_0794) + 5-dehydro-D-gluconate (s_4117)  (cytoplasm)

127. ala-L-asp-L transport via proton symport
   H+ (s_0796) + Ala-Asp (s_4119) ⇌ H+ (s_0794) + Ala-Asp (s_4120)  (cytoplasm)
   Genes: DAL5 or PTR2

128. 2',3'-Cyclic CMP transport in via proton symport
   H+ (s_0796) + 2',3'-cyclic CMP (s_4127) ⇌ H+ (s_0794) + 2',3'-cyclic CMP (s_4126)  (cytoplasm)

129. Methanol diffusion
   methanol (s_4123) → methanol (s_4124)  (cytoplasm)

130. alpha-Methyl-D-glucoside transport via proton symport
   H+ (s_0796) + methyl alpha-D-glucopyranoside (s_4125) ⇌ H+ (s_0794) + methyl alpha-D-glucopyranoside (s_4122)  (cytoplasm)

131. D-tagatose uptake via diffusion
   D-tagatose (s_4130) ⇌ D-tagatose (s_4128)  (cytoplasm)
   Genes: HXT15 or HXT7 or HXT6 or HXT3 or HXT13 or HXT10 or HXT4 or HXT1 or HXT5 or HXT8 or HXT9 or HXT16 or HXT2 or HXT17 or HXT11
   Note: added after the Biolog update (PR #149); D-tagatose_C Source

132. Ala-Gln transport via proton symport
   H+ (s_0796) + Ala-Gln (s_4034) ⇌ H+ (s_0794) + Ala-Gln (s_4035)  (cytoplasm)
   Genes: DAL5 or PTR2

133. Ala-Thr transport via proton symport (extracellular to cytosol)
   H+ (s_0796) + Ala-Thr (s_4040) ⇌ H+ (s_0794) + Ala-Thr (s_4041)  (cytoplasm)
   Genes: DAL5 or PTR2
   Note: added after the Biolog update (PR #149); Ala-Thr_N Source

134. Gly-Asn transport via proton symport (extracellular to cytosol)
   H+ (s_0796) + Gly-Asn (s_4053) ⇌ H+ (s_0794) + Gly-Asn (s_4054)  (cytoplasm)
   Genes: DAL5 or PTR2
   Note: added after the Biolog update (PR #149); Gly-Asn_N Source

135. glycerol 1-phosphate transport
   glycerol 1-phosphate (s_4049) ⇌ glycerol 1-phosphate (s_4048)  (cytoplasm)
   Note: added after the Biolog update (PR #149); glycerol 1-phosphate_P Source

136. D-O-Phosphoserine transport in/out via proton symport
   H+ (s_0796) + O-phosphonatooxy-D-serine(2-) (s_4078) ⇌ H+ (s_0794) + O-phosphonatooxy-D-serine(2-) (s_4077)  (cytoplasm)

137. L-alanyl-L-glutamate transport in via proton symport
   H+ (s_0796) + Ala-Glu (s_4037) ⇌ H+ (s_0794) + Ala-Glu (s_4038)  (cytoplasm)
   Genes: DAL5 or PTR2

138. L-Cysteate transport via proton symport
   H+ (s_0796) + L-cysteate (s_4139) ⇌ H+ (s_0794) + L-cysteate (s_4138)  (cytoplasm)

139. 2-Hydroxyethanesulfonate transport via proton symport
   H+ (s_0796) + 2-hydroxyethane-1-sulfonate (s_4116) ⇌ H+ (s_0794) + 2-hydroxyethane-1-sulfonate (s_4115)  (cytoplasm)

140. 3-Oxalomalate transport via proton symport
   H+ (s_0796) + 3-oxalomalate(3-) (s_4137) ⇌ H+ (s_0794) + 3-oxalomalate(3-) (s_4136)  (cytoplasm)

141. Gly-Gln transport via proton symport
   H+ (s_0796) + Gly-Gln (s_4056) ⇌ H+ (s_0794) + Gly-Gln (s_4057)  (cytoplasm)
   Genes: DAL5 or PTR2

142. N-Acetylmethionine transport via proton symport
   H+ (s_0796) + N(alpha)-acetyl-L-methionine (s_4135) ⇌ H+ (s_0794) + N(alpha)-acetyl-L-methionine (s_4134)  (cytoplasm)

143. Phosphotyrosine transport via proton symport
   H+ (s_0796) + O(4)-phospho-L-tyrosine (s_4097) ⇌ H+ (s_0794) + O(4)-phospho-L-tyrosine (s_4096)  (cytoplasm)

144. Ala-His transport via proton symport
   H+ (s_0796) + Ala-His (s_4050) ⇌ H+ (s_0794) + Ala-His (s_4051)  (cytoplasm)
   Genes: DAL5 or PTR2

145. thymidine 3-monophosphate transport
   thymidine 3'-monophosphate (s_4045) ⇌ thymidine 3'-monophosphate (s_4044)  (cytoplasm)
   Note: added after the Biolog update (PR #149); thymidine 3'-monophosphate_P Source

146. thymidine 5-monophosphate transport
   thymidine 5'-monophosphate (s_4047) ⇌ thymidine 5'-monophosphate (s_4046)  (cytoplasm)
   Note: added after the Biolog update (PR #149); thymidine 5'-monophosphate_P Source

147. Gly-Glu transport via proton symport (extracellular to cytosol)
   H+ (s_0796) + Gly-Glu (s_4059) ⇌ H+ (s_0794) + Gly-Glu (s_4060)  (cytoplasm)
   Genes: DAL5 or PTR2
   Note: added after the Biolog update (PR #149); Gly-Glu_N Source

148. 23cGMP transport via diffusion (extracellular to periplasm)
   2',3'-cyclic GMP (s_4095) ⇌ 2',3'-cyclic GMP (s_4094)  (cytoplasm)

149. D-Glycerate 2-phosphate transport in/out via proton symport
   H+ (s_0796) + 2-phospho-D-glyceric acid (s_4141) ⇌ 2-phospho-D-glyceric acid (s_0188) + H+ (s_0794)  (cytoplasm)

150. 3-Phospho-D-glycerate transport in/out via proton symport
   H+ (s_0796) + 3-phosphonato-D-glycerate(3-) (s_4142) ⇌ 3-phosphonato-D-glycerate(3-) (s_0260) + H+ (s_0794)  (cytoplasm)

151. D-glucose 1-phosphate transport via diffusion
   D-glucose 1-phosphate (s_4145) ⇌ D-glucose 1-phosphate (s_0567)  (cytoplasm)

152. carbamoyl phosphate nuclear transport via diffusion
   carbamoyl phosphate (s_4146) ⇌ carbamoyl phosphate (s_0455)  (cytoplasm)

153. Met-Ala transport via proton symport (extracellular to cytosol)
   H+ (s_0796) + Met-Ala (s_4143) ⇌ H+ (s_0794) + Met-Ala (s_4144)  (cytoplasm)
   Genes: DAL5 or PTR2
   Note: added after the Biolog update (PR #149); Met-Ala_N Source

154. O-Phospho-L-serine transport in via proton symport
   H+ (s_0796) + 3-phospho-serine (s_4147) ⇌ 3-phospho-serine (s_0259) + H+ (s_0794)  (cytoplasm)

155. GMP transport via proton symport
   H+ (s_0796) + GMP (s_4148) ⇌ GMP (s_0782) + H+ (s_0794)  (cytoplasm)

156. myo-inositol phosphate transport via diffusion (extracellular to periplasm)
   myo-inositol hexakisphosphate (s_4149) ⇌ myo-inositol hexakisphosphate (s_1158)  (cytoplasm)

157. D-glucose 6-phosphate transport
   D-glucose 6-phosphate (s_4150) ⇌ D-glucose 6-phosphate (s_0568)  (cytoplasm)

158. UMP transport
   UMP (s_4151) ⇌ UMP (s_1545)  (cytoplasm)

159. Phosphoenolpyruvate transport in via proton symport
   H+ (s_0796) + phosphoenolpyruvate (s_4152) ⇌ H+ (s_0794) + phosphoenolpyruvate (s_1360)  (cytoplasm)

160. Mannose 6-phosphate transport via diffusion (extracellular to periplasm)
   D-mannose 6-phosphate (s_4153) ⇌ D-mannose 6-phosphate (s_0574)  (cytoplasm)

161. 6-Phospho-D-gluconate transport in/out via proton symport
   H+ (s_0796) + 6-phospho-D-gluconate (s_4155) ⇌ 6-phospho-D-gluconate (s_0340) + H+ (s_0794)  (cytoplasm)

162. MAN1P transport in/out via proton symport
   H+ (s_0796) + D-mannose 1-phosphate (s_4156) ⇌ D-mannose 1-phosphate (s_0573) + H+ (s_0794)  (cytoplasm)

163. Pyrophosphate transport in via proton symport
   2 H+ (s_0796) + diphosphate (s_4157) ⇌ diphosphate (s_0633) + 2 H+ (s_0794)  (cytoplasm)

164. Choline phosphate intracellular transport
   choline phosphate (s_4158) ⇌ choline phosphate (s_0514)  (cytoplasm)
   Note: added after the Biolog update (PR #149); choline phosphate_P Source

165. thiosulfate transport
   thiosulfate (s_4159) ⇌ thiosulfate (s_4113)  (cytoplasm)

166. AMP transport in/out via proton symport
   H+ (s_0796) + AMP (s_4160) ⇌ AMP (s_0423) + H+ (s_0794)  (cytoplasm)

167. 23cAMP transport via diffusion (extracellular to periplasm)
   2',3'-cyclic AMP (s_4161) ⇌ 2',3'-cyclic AMP (s_0131)  (cytoplasm)

168. Adenosine- 2'-Monophosphate transport in via proton symport
   H+ (s_0796) + adenosine 2'-phosphate (s_4162) ⇌ adenosine 2'-phosphate (s_0389) + H+ (s_0794)  (cytoplasm)

169. CMP transport in/out via proton symport
   H+ (s_0796) + CMP (s_4163) ⇌ CMP (s_0526) + H+ (s_0794)  (cytoplasm)

170. D-glucosamine transport via diffusion (extracellular to periplasm)
   D-Glucosamine (s_4164) ⇌ D-Glucosamine (s_3953)  (cytoplasm)

171. 2-deoxy-D-ribose transport
   2-deoxy-D-ribose (s_4165) ⇌ 2-deoxy-D-ribose (s_0152)  (cytoplasm)
   Genes: HXT7 or HXT4
   Note: added after the Biolog update (PR #149); 2-deoxy-D-ribose_C Source

172. Dihydroxyacetone transport via facilitated diffusion
   glycerone (s_4167) ⇌ glycerone (s_0771)  (cytoplasm)

173. Ala-Leu transport via proton symport (extracellular to cytosol)
   H+ (s_0796) + Ala-Leu (s_4168) ⇌ H+ (s_0794) + Ala-Leu (s_4169)  (cytoplasm)
   Genes: DAL5 or PTR2
   Note: added after the Biolog update (PR #149); Ala-Leu_N Source

174. L-alanylglycine transport via proton antiport
   H+ (s_0796) + Ala-Gly (s_4170) ⇌ H+ (s_0794) + Ala-Gly (s_4171)  (cytoplasm)
   Genes: DAL5 or PTR2

175. N-acetyl-L-glutamate transport
   N-acetyl-L-glutamate (s_4172) ⇌ N-acetyl-L-glutamate (s_4173)  (cytoplasm)
   Note: added after the Biolog update (PR #149); N-acetyl-L-glutamate_N Source

176. Lipoamide transport via proton symport
   H+ (s_0796) + lipoamide (s_4174) ⇌ H+ (s_0794) + lipoamide (s_4175)  (cytoplasm)

177. L-methionine S-oxide transport via diffusion (extracellular)
   L-Methionine S-oxide (s_4176) ⇌ L-Methionine S-oxide (s_3837)  (cytoplasm)

178. Cysteamine transport via proton antiport
   H+ (s_0796) + cysteamine (s_4074) ⇌ H+ (s_0794) + cysteamine (s_4073)  (cytoplasm)

179. Ca(2+) transport
   H+ (s_0796) + Ca(2+) (s_4199) ⇌ H+ (s_0794) + Ca(2+) (s_3880)  (cytoplasm)
   Genes: SMF1
   Note: added for BiomassUpdate (PR #174)

180. chloride transport
   chloride (s_4200) ⇌ chloride (s_3778)  (cytoplasm)
   Genes: BOR1
   Note: added for BiomassUpdate (PR #174)

181. Cu2(+) transport
   H+ (s_0796) + Cu2(+) (s_4201) ⇌ H+ (s_0794) + Cu2(+) (s_4019)  (cytoplasm)
   Genes: SMF1
   Note: added for BiomassUpdate (PR #174)

182. Mn(2+) transport
   H+ (s_0796) + Mn(2+) (s_4202) ⇌ H+ (s_0794) + Mn(2+) (s_3801)  (cytoplasm)
   Genes: ALR1
   Note: added for BiomassUpdate (PR #174)

183. Zn(2+) transport
   H+ (s_0796) + Zn(2+) (s_4203) ⇌ H+ (s_0794) + Zn(2+) (s_3822)  (cytoplasm)
   Genes: ZRT1 or ZRT2
   Note: added for BiomassUpdate (PR #174)

184. Mg(2+) transport
   H+ (s_0796) + Mg(2+) (s_4204) ⇌ H+ (s_0794) + Mg(2+) (s_4013)  (cytoplasm)
   Genes: HIP1 or ALR1
   Note: added for BiomassUpdate (PR #174)

185. ethyl hexanoate transport
   ethyl hexanoate (s_4221) ⇌ ethyl hexanoate (s_4226)  (cytoplasm)
   Note: added for FA ester pathways (PR #190)

186. ethyl octanoate transport
   ethyl octanoate (s_4222) ⇌ ethyl octanoate (s_4227)  (cytoplasm)
   Note: added for FA ester pathways (PR #190)

187. ethyl butanoate transport
   ethyl butanoate (s_4223) ⇌ ethyl butanoate (s_4228)  (cytoplasm)
   Note: added for FA ester pathways (PR #190)

188. hexyl acetate transport
   hexyl acetate (s_4224) → hexyl acetate (s_4229)  (cytoplasm)
   Note: added for FA ester pathways (PR #190)

189. ethyl decanoate transport
   ethyl decanoate (s_4225) → ethyl decanoate (s_4230)  (cytoplasm)
   Note: added for FA ester pathways (PR #190)

190. propanal transport, cytosol
   propanal (s_4232) ⇌ propanal (s_4236)  (cytoplasm)
   Note: added for FA ester pathways (PR #190)

191. 1-propyl alcohol transport, cytosol
   propanol (s_4233) ⇌ propanol (s_4237)  (cytoplasm)
   Note: added for FA ester pathways (PR #190)

192. methional transport, cytosol
   methional (s_4238) ⇌ methional (s_4242)  (cytoplasm)
   Note: added for FA ester pathways (PR #190)

193. methionol transport, cytosol
   methionol (s_4239) ⇌ methionol (s_4243)  (cytoplasm)
   Note: added for FA ester pathways (PR #190)

194. (4-hydroxyphenyl)acetaldehyde transport, cytosol
   (4-hydroxyphenyl)acetaldehyde (s_4244) ⇌ (4-hydroxyphenyl)acetaldehyde (s_4248)  (cytoplasm)
   Note: added for FA ester pathways (PR #190)

195. tyrosol transport, cytosol
   tyrosol (s_4245) ⇌ tyrosol (s_4249)  (cytoplasm)
   Note: added for FA ester pathways (PR #190)

196. tyrosyl acetate transport
   tyrosyl acetate (s_4254) → tyrosyl acetate (s_4255)  (cytoplasm)
   Note: added for FA ester pathways (PR #190)

197. methionyl acetate transport
   methionyl acetate (s_4256) → methionyl acetate (s_4257)  (cytoplasm)
   Note: added for FA ester pathways (PR #190)

198. propyl acetate transport
   propyl acetate (s_4258) → propyl acetate (s_4259)  (cytoplasm)
   Note: added for FA ester pathways (PR #190)

199. ethyl-(2S)-lactate transport
   ethyl (2S)-lactate (s_4271) ⇌ ethyl (2S)-lactate (s_4270)  (cytoplasm)
   Note: Volatile esters and polyphosphate curation (PR #337)

200. ethyl-(2R)-lactate transport
   ethyl (2R)-lactate (s_4273) ⇌ ethyl (2R)-lactate (s_4272)  (cytoplasm)
   Note: Volatile esters and polyphosphate curation (PR #337)

201. diethyl-succinate transport
   diethyl succinate (s_4274) ⇌ diethyl succinate (s_4275)  (cytoplasm)
   Note: Volatile esters and polyphosphate curation (PR #337)

202. monoethyl-succinate transport
   monoethyl succinate (s_4276) ⇌ monoethyl succinate (s_4277)  (cytoplasm)
   Note: Volatile esters and polyphosphate curation (PR #337)

203. ethyl-benzoate transport
   ethyl benzoate (s_4278) ⇌ ethyl benzoate (s_4279)  (cytoplasm)
   Note: Volatile esters and polyphosphate curation (PR #337)

204. ethyl-pyruvate transport
   ethyl pyruvate (s_4280) ⇌ ethyl pyruvate (s_4281)  (cytoplasm)
   Note: Volatile esters and polyphosphate curation (PR #337)

205. benzyl-acetate transport
   benzyl acetate (s_4288) ⇌ benzyl acetate (s_4289)  (cytoplasm)
   Note: Volatile esters and polyphosphate curation (PR #337)

206. ethyl-isobutyrate transport
   ethyl isobutyrate (s_4286) ⇌ ethyl isobutyrate (s_4287)  (cytoplasm)
   Note: Volatile esters and polyphosphate curation (PR #337)

207. ethyl-2-methylbutyrate transport
   ethyl 2-methylbutyrate (s_4283) ⇌ ethyl 2-methylbutyrate (s_4284)  (cytoplasm)
   Note: Volatile esters and polyphosphate curation (PR #337)

Subsystem: Transport [c, e]